Arginine and Proline Metabolism in Lactococcus lactis
Subsystem of lactis_Fisetin (AndrasHartmann/OptPipe), a genome-scale metabolic model of Lactococcus lactis. It holds 5 reactions and 7 genes.

- N2 Acetyl L ornithine + H2O → Acetate + L_Ornithine in the cytoplasm. acetylornithine deacetylase (EC 3.5.1.14, 3.5.1.16), encoded by llmg_0536.
- Carbamoyl_phosphate + L_Ornithine ⇌ L_Citrulline + H + Phosphate in the cytoplasm. ornithine carbamoyltransferase (EC 2.1.3.3), encoded by llmg_2312 or llmg_1754.
- L_Arginine + ATP + tRNA Arg → AMP + L Arginyl tRNA Arg + H + Diphosphate in the cytoplasm. Arginyl tRNA synthetase (EC 6.1.1.19), encoded by llmg_2314.
- ATP + CO2 + Ammonium ⇌ ADP + Carbamoyl_phosphate + 2 H in the cytoplasm. Carbamate kinase reversible, encoded by llmg_2310 or llmg_2309.
- 5_Methylthioadenosine + H2O → 5 Methylthio D ribose + Adenine in the cytoplasm. methylthioadenosine nucleosidase (EC 3.2.2.16, 3.2.2.9), encoded by llmg_2073.